One subsystem of Listeria_monocytogenes_Finland_1988 (opencobra/cobratoolbox), a genome-scale metabolic model of Listeria monocytogenes: 7 reactions and 9 genes.

1. D-alanine transaminase, EC 2.6.1.21
   2-Oxoglutarate + D-alanine <-> pyruvate + D-Glutamate  (cytosol)
   Genes: 393127.9.peg.1630

2. glutamate racemase, EC 5.1.1.3
   D-Glutamate <-> L-glutamate(1-)  (cytosol)
   Genes: 393127.9.peg.1235

3. glutamine synthetase, EC 6.3.1.2
   ATP + L-glutamate(1-) + Ammonium -> H+ + phosphate + ADP + L-glutamine  (cytosol)
   Genes: 393127.9.peg.1304

4. L-Glutamate:NADP+ oxidoreductase (transaminating)
   NADP+ + 2 L-glutamate(1-) <-> H+ + NADPH + 2-Oxoglutarate + L-glutamine  (cytosol)
   Genes: 393127.9.peg.1747 and 393127.9.peg.1748

5. glutamate dehydrogenase (NADP), EC 1.4.1.13, 1.4.1.3, 1.4.1.4
   H2O + NADP+ + L-glutamate(1-) <-> H+ + NADPH + 2-Oxoglutarate + Ammonium  (cytosol)
   Genes: 393127.9.peg.563

6. glutamate synthase (NADPH), EC 1.4.1.13
   H+ + NADPH + 2-Oxoglutarate + L-glutamine -> NADP+ + 2 L-glutamate(1-)  (cytosol)
   Genes: 393127.9.peg.1748 and 393127.9.peg.1747

7. Glutamate Decarboxylase, EC 4.1.1.15
   H+ + L-glutamate(1-) -> CO2 + 4-Aminobutanoate  (cytosol)
   Genes: 393127.9.peg.2328 or 393127.9.peg.460 or 393127.9.peg.2395

Genes: 393127.9.peg.1630, 393127.9.peg.1304, 393127.9.peg.2328, 393127.9.peg.460, 393127.9.peg.2395, 393127.9.peg.563, 393127.9.peg.1747, 393127.9.peg.1748, 393127.9.peg.1235

Subsystem: Glutamate metabolism